Model Exported from COBRA Toolbox (emilpaulitz/PCM): Reactions with no subsystem
Organism: Arabidopsis thaliana
65 reactions and 56 genes.

1. glutathione:NAD+ oxidoreductase, EC 1.8.1.7
   NAD+ + 2 Glutathione <=> NADH + H+, proton + Glutathione disulfide  (chloroplast)
   Genes: AXG93_3818s1160

2. GTP:pyruvate 2-O-phosphotransferase, EC 2.7.1.40
   Guanosine diphosphate + Phosphoenolpyruvate + H+, proton => Pyruvate + Guanosine triphosphate  (chloroplast)
   Genes: (PKp3 and PKP-ALPHA) or (PKP-ALPHA and PKP-BETA1)

3. pyruvate:[dihydrolipoyllysine-residue acetyltransferase]-lipoyllysine 2-oxidoreductase (decarboxylating, acceptor-acetylating), EC 1.2.4.1
   Pyruvate + H+, proton + (R)-N6-lipoyl-L-lysyl-[protein] => CO2, carbon dioxide + (R)-N6-(S8-acetyldihydrolipoyl)-L-lysine residue  (chloroplast)
   Genes: AXG93_1052s1020 or AXG93_1112s1030 or lcl_LVLJ01002657.1_prot_OAE24279.1_147

4. formate:NADP+ oxidoreductase, EC 1.17.1.10
   NADP+ + Formate <=> NADPH + CO2, carbon dioxide  (chloroplast)
   Genes: GRMZM2G085078_T01.CDS or GRMZM2G085078_T02.CDS
   Note: Evidence and GPR from Uniprot or BRENDA

5. D-alanine:2-oxoglutarate aminotransferase, EC 2.6.1.21
   alpha-Ketoglutarate, 2-Oxoglutarate + H+, proton + D-Alanine <=> Pyruvate + D-Glutamate  (chloroplast)
   Genes: ADCL
   Note: Imported from aragem model, gpr from Uniprot

6. glutamate racemase, EC 5.1.1.3
   Glutamate + H+, proton <=> D-Glutamate  (chloroplast)
   Genes: A0A9Q0BYR0
   Note: Evidence exists only for production of D-glutamate, so there must be some way to get rid of it

7. CTP:pyruvate 2-O-phosphotransferase, EC 2.7.1.40
   Phosphoenolpyruvate + H+, proton + CDP => Pyruvate + Cytidine triphosphate  (chloroplast)
   Genes: (PKp3 and PKP-ALPHA) or (PKP-ALPHA and PKP-BETA1)

8. CTP:D-fructose-6-phosphate 1-phosphotransferase, EC 2.7.1.11
   Cytidine triphosphate + H+, proton + D-Fructose 6-phosphate => CDP + Fructose 1,6-bisphosphate  (chloroplast)
   Genes: AXG93_1027s1000 or AXG93_2396s1460

9. UTP:pyruvate 2-O-phosphotransferase, EC 2.7.1.40
   Uridine diphosphate + Phosphoenolpyruvate + H+, proton => Pyruvate + Uridine triphosphate  (chloroplast)
   Genes: (PKp3 and PKP-ALPHA) or (PKP-ALPHA and PKP-BETA1)

10. UTP:D-fructose-6-phosphate 1-phosphotransferase, EC 2.7.1.11
   Uridine triphosphate + H+, proton + D-Fructose 6-phosphate => Uridine diphosphate + Fructose 1,6-bisphosphate  (chloroplast)
   Genes: AXG93_1027s1000 or AXG93_2396s1460

11. ITP:pyruvate 2-O-phosphotransferase, EC 2.7.1.40
   Phosphoenolpyruvate + 2 H+, proton + IDP => Pyruvate + ITP  (chloroplast)
   Genes: (PKp3 and PKP-ALPHA) or (PKP-ALPHA and PKP-BETA1)

12. ITP:D-fructose-6-phosphate 1-phosphotransferase, EC 2.7.1.11
   ITP + D-Fructose 6-phosphate => IDP + Fructose 1,6-bisphosphate  (chloroplast)
   Genes: AXG93_1027s1000 or AXG93_2396s1460

13. dATP:pyruvate 2-O-phosphotransferase, EC 2.7.1.40
   Phosphoenolpyruvate + H+, proton + dADP => Pyruvate + dATP  (chloroplast)
   Genes: (PKp3 and PKP-ALPHA) or (PKP-ALPHA and PKP-BETA1)

14. beta-D-Glucose 6-phosphate ketol-isomerase, EC 5.3.1.9
   2 H+, proton + beta-D-glucose 6-phosphate <=> D-Fructose 6-phosphate  (chloroplast)
   Genes: AXG93_1487s1300

15. L-glutamate:ferredoxin oxidoreductase (deaminating), EC 1.4.7.1
   Ammonia + alpha-Ketoglutarate, 2-Oxoglutarate + 2 H+, proton + 2 Reduced ferredoxin => H2O, water + Glutamate + 2 Oxidized ferredoxin  (chloroplast)
   Genes: AXG93_1200s1710 or AXG93_3217s1470

16. adenosine-3',5'-bisphosphate 3'-phosphohydrolase, EC 3.1.3.7, 3.1.3.97
   H2O, water + Adenosine 3',5'-bisphosphate => Orthophosphate + Adenosine 5-monophosphate  (chloroplast)
   Note: Imported from aragem model, gpr from Uniprot

17. AMP,sulfite:thioredoxin-disulfide oxidoreductase (adenosine-5'-phosphosulfate-forming), EC 1.8.4.10
   Adenosine 5-monophosphate + 2 H+, proton + Sulfite + Thioredoxin disulfide => Adenosine 5-phosphosulfate + Thioredoxin  (chloroplast)
   Genes: A0A1S3AZP0
   Note: Evidence and GPR from Uniprot or BRENDA

18. O3-acetyl-L-serine:thiosulfate 2-amino-2-carboxyethyltransferase (reducing, L-cysteine-forming);, EC 2.5.1.47
   O-Acetyl-L-serine + Thiosulfate + Thioredoxin <=> Acetate + 2 H+, proton + Sulfite + Cysteine + Thioredoxin disulfide  (chloroplast)
   Genes: OASB

19. ATP:HCO3- phosphotransferase, EC 6.3.5.5
   Adenosine 5-triphosphate + 2 H+, proton + Bicarbonate => Adenosine 5-diphosphate + Carboxyphosphate  (chloroplast)
   Genes: AXG93_1587s1090 or AXG93_3846s1130

20. ADP-glucose:D-fructose 2-alpha-D-glucosyltransferase, EC 2.4.1.13
   Adenosine 5-diphosphate + H+, proton + Sucrose <=> ADP-Glucose + D-Fructose  (chloroplast)
   Genes: SUS2
   Note: Evidence and GPR from Uniprot or BRENDA

21. ADP:D-ribose-5-phosphate adenylyltransferase, EC 2.7.7.35
   Adenosine 5-diphosphate + 3 H+, proton + D-Ribose 5-phosphate => Orthophosphate + ADP-ribose  (chloroplast)
   Genes: unknown gene
   Note: Evidence and GPR from Uniprot or BRENDA

22. R10949, EC 6.3.5.5
   Ammonia + Carboxyphosphate => Orthophosphate + 3 H+, proton + Carbamate  (chloroplast)
   Genes: AXG93_1587s1090 or AXG93_3846s1130

23. adomet-dependent methyltransferase, EC 2.1.1.-
   S-Adenosylmethionine + Tetrahydropteroyltri-L-glutamate <=> Adenosylhomocysteine + H+, proton + 5-Methyltetrahydropteroyltri-L-glutamate  (chloroplast)
   Note: see doi.org/10.1074/jbc.M313250200

24. dGTP:pyruvate 2-O-phosphotransferase, EC 2.7.1.40
   Phosphoenolpyruvate + 2 H+, proton + dGDP => Pyruvate + dGTP  (chloroplast)
   Genes: (PKp3 and PKP-ALPHA) or (PKP-ALPHA and PKP-BETA1)

25. ATP:adenylylsulfate 3'-phosphotransferase, EC 2.7.1.25
   Adenosine 5-triphosphate + H+, proton + Adenylyl selenate => Adenosine 5-diphosphate + 3'-Phosphoadenylyl selenate  (chloroplast)
   Genes: APK or APK4 or AKN2
   Note: Imported from aragem model, gpr from Uniprot

26. rxn11637
   NADPH + 3'-Phosphoadenylyl selenate => NADP+ + 5 H+, proton + Selenite + Adenosine 3',5'-bisphosphate  (chloroplast)
   Genes: unknown gene
   Note: Evidence and GPR from Uniprot or BRENDA

27. NADPH:oxidized-thioredoxin oxidoreductase, EC 1.8.1.9
   NADPH + H+, proton + Thioredoxin disulfide => NADP+ + Thioredoxin  (chloroplast)
   Genes: NTRC

28. R12690, EC 2.8.1.2
   [Protein]-S-sulfanyl-L-cysteine + Thioredoxin => H+, proton + Hydrosulfide + [Protein]-L-cysteine + Thioredoxin disulfide  (chloroplast)
   Note: Evidence and GPR from Uniprot or BRENDA

29. R11227, EC 1.14.15.17
   O2, oxygen + 2 H+, proton + 2 Reduced ferredoxin + Pheophorbide a => H2O, water + 2 Oxidized ferredoxin + Epoxypheophorbide a  (chloroplast)
   Genes: ACD1
   Note: Imported from aragem model, gpr from Uniprot

30. L-histidinol:NAD+ oxidoreductase, EC 1.1.1.23
   H2O, water + 2 NAD+ + L-histidinol => 2 NADH + 2 H+, proton + L-Histidine  (chloroplast)
   Genes: HDH
   Note: Imported from aragem model, gpr from Uniprot

31. ferredoxin:thioredoxin disulfide oxidoreductase, EC 1.8.7.2
   2 H+, proton + 2 Reduced ferredoxin + Thioredoxin disulfide => 2 Oxidized ferredoxin + Thioredoxin  (chloroplast)
   Genes: AT2G04700

32. magnesium-protoporphyrin-IX 13-monomethyl ester,NADPH:oxygen oxidoreductase (hydroxylating), EC 1.14.13.81
   3 NADPH + 3 O2, oxygen + 2 H+, proton + Magnesium protoporphyrin monomethyl ester => 5 H2O, water + 3 NADP+ + Divinylprotochlorophyllide  (chloroplast)
   Genes: CRD1
   Note: Imported from aragem model, gpr from Uniprot

33. rxn03005, EC 2.1.2.2
   H2O, water + 5,10-Methenyltetrahydrofolate + 5-phosphoribosylglycineamide => 2 H+, proton + 5,6,7,8-Tetrahydrofolate + 5-phosphoribosyl-formylglycinamide  (chloroplast)
   Genes: AT1G31220
   Note: Imported from aragem model, gpr from Uniprot

34. NADH:quinone oxidoreductase, EC 1.6.5.2, 1.6.5.9
   NADH + H+, proton + Quinone => NAD+ + Hydroquinone  (chloroplast)
   Note: Evidence and GPR from Uniprot or BRENDA

35. Alternative NAD(P)H-ubiquinone oxidoreductase
   O2, oxygen + 2 Hydroquinone => 2 H2O, water + 2 Quinone  (chloroplast)
   Genes: IM

36. sucrose alpha-glucohydrolase, EC 3.2.1.20, 3.2.1.26, 3.2.1.48
   H2O, water + Sucrose => alpha-D-Glucose + D-Fructose  (chloroplast)
   Genes: INV-E
   Note: Imported from aragem model, gpr from Uniprot

37. cyanoglycoside glucohydrolase, EC 3.2.1.21
   H2O, water + Cyanoglycoside => Glucose + Cyanohydrin  (chloroplast)
   Genes: Q41761 or P49235
   Note: Imported from aragem model, gpr from Uniprot

38. UDPglucose:(S)-4-hydroxymandelonitrile beta-D-glucosyltransferase, EC 2.4.1.178, 2.4.1.63, 2.4.1.85
   UDP-Glucose + Cyanohydrin => Uridine diphosphate + H+, proton + Cyanoglycoside  (chloroplast)
   Note: Imported from aragem model, gpr from Uniprot

39. NADPH:quinone oxidoreductase, EC 1.6.5.10, 1.6.5.2
   NADPH + H+, proton + Quinone => NADP+ + Hydroquinone  (chloroplast)
   Note: Evidence and GPR from Uniprot or BRENDA

40. dimethylallyl-diphosphate:isopentenyl-diphosphate dimethylallylcistransferase, EC 2.5.1.142, 2.5.1.28, 2.5.1.92
   3 H+, proton + [PR0101] Isopentenyl_diphosphate + Dimethylallyl_diphosphate => Diphosphate, Pyrophosphate + Neryl diphosphate  (chloroplast)
   Genes: C1K5M2
   Note: Evidence and GPR from Uniprot or BRENDA

41. rxn12008, EC 2.5.1.-
   Diphosphate, Pyrophosphate + all-trans-Octaprenyl diphosphate => [PR0101] Isopentenyl_diphosphate + all-trans-Heptaprenyl diphosphate  (chloroplast)
   Genes: GGPS1 or SPS1 or AT3G14530 or AT2G18620 or AT3G29430 or GGPS3 or TH1 or AT3G14510 or AT3G32040
   Note: Imported from aragem model, gpr from Uniprot

42. (E)-octaprenyl-diphosphate:isopentenyl-diphosphate octaprenyltranstransferase, EC 2.5.1.-
   [PR0101] Isopentenyl_diphosphate + all-trans-Octaprenyl diphosphate => Diphosphate, Pyrophosphate + all-trans-Nonaprenyl diphosphate  (chloroplast)
   Genes: GGPS1 or SPS1 or AT3G14530 or AT2G18620 or AT3G29430 or GGPS3 or TH1 or AT3G14510 or AT3G32040
   Note: Imported from aragem model, gpr from Uniprot

43. R12638, EC 2.5.1.142, 2.5.1.92
   [PR0101] Isopentenyl_diphosphate + Neryl diphosphate <=> Diphosphate, Pyrophosphate + 2-cis,6-cis-Farnesyl diphosphate  (chloroplast)
   Genes: K7WQ45

44. R12639, EC 2.5.1.142
   [PR0101] Isopentenyl_diphosphate + 2-cis,6-cis-Farnesyl diphosphate <=> Diphosphate, Pyrophosphate + Nerylneryl diphosphate  (chloroplast)
   Genes: K7WQ45

45. PPTT, EC 2.5.1.-
   [PR0101] Isopentenyl_diphosphate + all-trans-Pentaprenyl diphosphate => Diphosphate, Pyrophosphate + all-trans-Hexaprenyl diphosphate  (chloroplast)
   Genes: GGPS1 or SPS1 or AT3G14530 or AT2G18620 or AT3G29430 or GGPS3 or TH1 or AT3G14510 or AT3G32040
   Note: Imported from aragem model, gpr from Uniprot

46. trans-hexaprenyltranstransferase, EC 2.5.1.-
   [PR0101] Isopentenyl_diphosphate + all-trans-Hexaprenyl diphosphate => Diphosphate, Pyrophosphate + all-trans-Heptaprenyl diphosphate  (chloroplast)
   Genes: GGPS1 or SPS1 or AT3G14530 or AT2G18620 or AT3G29430 or GGPS3 or TH1 or AT3G14510 or AT3G32040
   Note: Imported from aragem model, gpr from Uniprot

47. (E)-heptaprenyl-diphosphate:isopentenyl-diphosphate heptaprenyltranstransferase
   [PR0101] Isopentenyl_diphosphate + all-trans-Heptaprenyl diphosphate => Diphosphate, Pyrophosphate + all-trans-Octaprenyl diphosphate  (chloroplast)
   Genes: GGPS1 or SPS1 or AT3G14530 or AT2G18620 or AT3G29430 or GGPS3 or TH1 or AT3G14510 or AT3G32040

48. L-glutamine:phenylpyruvate aminotransferase, EC 2.6.1.64
   Glutamine + H+, proton + Phenylpyruvate <=> Phenylalanine + 2-Oxoglutaramate  (chloroplast)
   Genes: unknown gene
   Note: Evidence and GPR from Uniprot or BRENDA

49. FADH2:NAD+ oxidoreductase, EC 1.5.1.36, 1.5.1.37, 1.5.1.45
   NAD+ + FADH2 <=> NADH + H+, proton + FAD; Flavin adenine dinucleotide  (chloroplast)
   Genes: unknown gene
   Note: Added for modeling purpose. Some way of activating FAD must be present

50. spontaneous NADH damaging; MNXR117736
   H2O, water + NADH + 2 H+, proton => (6S)-6beta-Hydroxy-1,4,5,6-tetrahydronicotinamide-adenine dinucleotide  (chloroplast)

51. guanosine 3'-diphosphate 5'-triphosphate 5'-phosphohydrolase, EC 3.6.1.11, 3.6.1.40
   H2O, water + Guanosine 3'-diphosphate 5'-triphosphate <=> Orthophosphate + H+, proton + Guanosine 3',5'-bis(diphosphate)  (chloroplast)
   Note: GPR unknown but connects pppGpp and ppGpp, and for both there is evidence in the chloroplast

52. D-alanine:oxygen oxidoreductase (deaminating), EC 1.4.3.19, 1.4.3.3
   H2O, water + O2, oxygen + D-Alanine => Ammonia + Pyruvate + Hydrogen peroxide  (chloroplast)
   Genes: GRMZM2G025977_T02.CDS or GRMZM2G025977_T03.CDS or GRMZM2G025977_T01.CDS
   Note: Evidence and GPR from Uniprot or BRENDA

53. spontaneous NADPH damaging; MNXR159750
   H2O, water + NADPH => (6S)-6beta-Hydroxy-1,4,5,6-tetrahydronicotinamide-adenine dinucleotide phosphate  (chloroplast)

54. R12689, EC 2.8.1.2
   Mercaptopyruvate + [Protein]-L-cysteine => Pyruvate + H+, proton + [Protein]-S-sulfanyl-L-cysteine  (chloroplast)
   Note: Evidence and GPR from Uniprot or BRENDA

55. ATP:Sedoheptulose 7-phosphate 1-phosphotransferase, EC 2.7.1.11
   Adenosine 5-triphosphate + Sedoheptulose 7-phosphate => Adenosine 5-diphosphate + H+, proton + Sedoheptulose 1,7-bisphosphate  (chloroplast)
   Genes: AXG93_1027s1000 or AXG93_2396s1460

56. dihydrosanguinarine:NAD+ oxidoreductase, EC 1.3.1.107
   NAD+ + Dihydrosanguinarine <=> NADH + Sanguinarine  (chloroplast)
   Genes: AXG93_3437s1150

57. dihydrosanguinarine:NADP+ oxidoreductase, EC 1.3.1.107
   NADP+ + Dihydrosanguinarine <=> NADPH + Sanguinarine  (chloroplast)
   Genes: AXG93_3437s1150

58. dihydrochelirubine:NAD+ oxidoreductase, EC 1.3.1.107
   NAD+ + Dihydrochelirubine <=> NADH + Chelirubine  (chloroplast)
   Genes: AXG93_3437s1150

59. dihydrochelirubine:NADP+ oxidoreductase, EC 1.3.1.107
   NADP+ + Dihydrochelirubine <=> NADPH + Chelirubine  (chloroplast)
   Genes: AXG93_3437s1150

60. geranylgeranyl-diphosphate:geranylgeranyl-diphosphate geranylgeranyltransferase, EC 2.5.1.32
   2 Geranylgeranyl_diphosphate => 2 Diphosphate, Pyrophosphate + all-trans-Phytoene  (chloroplast)
   Genes: PSY
   Note: Imported from aragem model, gpr from Uniprot

61. violaxanthin:ascorbate oxidoreductase, EC 1.23.5.1
   2 Ascorbate + Violaxanthin => 2 H2O, water + 2 Dehydroascorbate + Zeaxanthin  (chloroplast)
   Genes: NPQ1
   Note: Imported from aragem model, gpr from Uniprot

62. Fe2+:NAD+ oxidoreductase;, EC 1.16.1.7
   NADH + 2 Fe3+ => NAD+ + H+, proton + 2 Fe2+  (chloroplast)
   Genes: FRO7
   Note: Imported from aragem model, gpr from Uniprot

63. R07510, EC 1.14.99.-
   15-cis-Phytoene + 2 Plastoquinone-9 => 9,9'-dicis-zeta-Carotene + 2 Plastoquinol-9  (chloroplast)
   Genes: NCED4 or CCD1
   Note: Imported from aragem model, gpr from Uniprot; Modified to account for stoichiometry; Mechanism unknown

64. valine:(S)-3-methyl-2-oxopentanoate aminotransferase, EC 2.6.1.32
   L-Valine + (S)-3-Methyl-2-oxopentanoic acid => H+, proton + 3-Methyl-2-oxobutanoate + L-Isoleucine  (chloroplast)
   Genes: unknown gene
   Note: Evidence and GPR from Uniprot or BRENDA

65. 2-acetolactate methylmutase, EC 5.4.99.3
   2-Acetolactate => 3-Hydroxy-3-methyl-2-oxobutanoic acid  (chloroplast)
   Genes: GRMZM2G004382_T02.CDS or GRMZM2G004382_T01.CDS
   Note: Evidence and GPR from Uniprot or BRENDA